Thiamine metabolism in Staphylococcus aureus subsp. aureus Mu50
Subsystem of Staphylococcus aureus subsp. aureus Mu50 (ModelSEED/ProjectNotebooks), a genome-scale metabolic model of Staphylococcus aureus subsp. aureus Mu50. It holds 6 reactions and 6 genes.
The model file names no subsystems; reactions are grouped by the subsystem or pathway that their identifiers have in BiGG, VMH, KEGG or MetaCyc, so a group may be only a fragment of its pathway.

1. ATP:thiamin pyrophosphotransferase (rxn00440), EC 2.7.6.2
   Thiamin + ATP <=> AMP + TPP  (cytosol)
   Genes: peg_1223

2. Thiamin hydrolase (rxn01537), EC 3.5.99.2
   H2O + Thiamin <=> Toxopyrimidine + H+ + 4-Methyl-5--2-hydroxyethyl-thiazole  (cytosol)
   Genes: peg_2094

3. ATP:4-amino-5-hydroxymethyl-2-methylpyrimidine 5-phosphotransferase (rxn02484), EC 2.7.1.49
   Toxopyrimidine + ATP <=> 4-Amino-5-phosphomethyl-2-methylpyrimidine + ADP  (cytosol)
   Genes: peg_580 or peg_2093

4. ATP:4-amino-2-methyl-5-phosphomethylpyrimidine phosphotransferase (rxn03108), EC 2.7.4.7
   4-Amino-5-phosphomethyl-2-methylpyrimidine + ATP <=> ADP + 4-Amino-2-methyl-5-diphosphomethylpyrimidine  (cytosol)
   Genes: peg_580 or peg_2093

5. 2-Methyl-4-amino-5-hydroxymethylpyrimidine-diphosphate:4-methyl-5- (rxn02305), EC 2.5.1.3
   H+ + 4-Methyl-5--2-phosphoethyl-thiazole + 4-Amino-2-methyl-5-diphosphomethylpyrimidine <=> PPi + Thiamine phosphate  (cytosol)
   Genes: peg_2091

6. ATP:4-methyl-5-(2-hydroxyethyl)-thiazole 2-phosphotransferase (rxn03075), EC 2.7.1.50
   4-Methyl-5--2-hydroxyethyl-thiazole + ATP <=> 4-Methyl-5--2-phosphoethyl-thiazole + ADP  (cytosol)
   Genes: peg_2092

Genes: peg_2091, peg_2092, peg_1223, peg_2094, peg_580, peg_2093